P3_F11 (Mvgnu/glyclact): TCA cycle
Organism: an organism or community that the file does not name
3 reactions and 5 genes.
The model file names no subsystems; reactions are grouped by the subsystem or pathway that their identifiers have in BiGG, VMH, KEGG or MetaCyc, so a group may be only a fragment of its pathway.

reaction | equation | compartment | EC | gene rule | PMID
Pyruvate carboxylase | ATP + Bicarbonate + Pyruvate => ADP + H+ + Oxaloacetate + Phosphate | cytosol | 6.4.1.1 | GDKLPKPP_00339 or GDKLPKPP_03499 or GDKLPKPP_03500 or (GDKLPKPP_03499 and GDKLPKPP_03500) | -
Pyruvate dehydrogenase (dihydrolipoamide dehydrogenase) reversible | Dihydrolipoamide + NAD+ => H+ + Lipoamide + NADH | cytosol | 1.8.1.4 | GDKLPKPP_00587 or GDKLPKPP_00991 | -
Oxoglutarate dehydrogenase (lipoamide) | 2-Oxoglutarate + H+ + Lipoamide <=> CO2 + S Succinyldihydrolipoamide | cytosol | 1.2.4.2 | - | -